Pathway: Selenocompound metabolism - Campylobacter lari RM16701
KEGG pathway clr00450
Organism: Campylobacter lari RM16701 (Prokaryotes > Bacteria > Campylobacterota > Campylobacter)
Projected from a reference pathway through KEGG orthologs, so not all of it need apply to this organism.
Class: Metabolism > Metabolism of other amino acids

[Reactions]
* Hydrogen selenide => Selenophosphoric acid. ATP + Hydrogen selenide + H2O <=> AMP + Selenophosphoric acid + Orthophosphate (R03595, EC 2.7.9.3). Catalysed by selenide, water dikinase: selD (UPTC16701_0357).
* L-Seryl-tRNA(Sec) + Selenophosphoric acid => L-Selenocysteinyl-tRNA(Sec). L-Seryl-tRNA(Sec) + Selenophosphoric acid <=> L-Selenocysteinyl-tRNA(Sec) + Orthophosphate (R08219, EC 2.9.1.1). Catalysed by L-seryl-tRNA(Ser) seleniumtransferase: selA (UPTC16701_1269).
* Selenate => Adenylyl selenate. ATP + Selenate <=> Diphosphate + Adenylyl selenate (R04929, EC 2.7.7.4). Catalysed by sulfate adenylyltransferase: sat (UPTC16701_0250).
* L-Selenocystathionine => Selenohomocysteine. L-Selenocystathionine + H2O <=> Selenohomocysteine + Ammonia + Pyruvate (R04941, EC 4.4.1.13). Catalysed by cysteine-S-conjugate beta-lyase: metC (UPTC16701_0287).
* L-Selenomethionine => Selenomethionyl-tRNA(Met). ATP + L-Selenomethionine + tRNA(Met) <=> AMP + Diphosphate + Selenomethionyl-tRNA(Met) (R04773, EC 6.1.1.10). Catalysed by methionyl-tRNA synthetase: metS (UPTC16701_0737).
* Selenite => Hydrogen selenide. Hydrogen selenide + 3 NADP+ + 3 H2O <=> Selenite + 3 NADPH + 5 H+ (R03596, EC 1.8.1.9). Catalysed by thioredoxin reductase (NADPH): UPTC16701_0890, trxB (UPTC16701_1382).
* Methylselenic acid => Methaneselenol. 2 NADPH + 2 H+ + Methylselenic acid <=> 2 NADP+ + 2 H2O + Methaneselenol (R09372, EC 1.8.1.9). Catalysed by thioredoxin reductase (NADPH): UPTC16701_0890, trxB.
